A KEGG organism pathway
Organism: Burkholderia multivorans ATCC 17616 (JGI) (Prokaryotes > Bacteria > Betaproteobacteria > Burkholderia)
Genes are placed on KEGG's reference pathway by orthology. The organism may not use every step.

## Reactions
L-4-Hydroxyphenylglycine + L-Arginine + L-Serine => Nocardicin G. 5 ATP + 3 L-4-Hydroxyphenylglycine + L-Arginine + L-Serine + H2O <=> 5 AMP + 5 Diphosphate + Nocardicin G + L-4-Hydroxyphenylglycyl-L-arginine (R10880). Catalysed by MbtH protein: Bmul_1605.
L-Aspartate => 4-Phospho-L-aspartate. ATP + L-Aspartate <=> ADP + 4-Phospho-L-aspartate (R00480, EC 2.7.2.4). Catalysed by aspartate kinase: Bmul_1207.
Sulfate => Adenylyl sulfate. ATP + Sulfate <=> Diphosphate + Adenylyl sulfate (R00529, EC 2.7.7.4). Catalysed by sulfate adenylyltransferase subunit 1: Bmul_0823; sulfate adenylyltransferase subunit 2: Bmul_0822.
Pyruvate + L-Aspartate 4-semialdehyde => (2S,4S)-4-Hydroxy-2,3,4,5-tetrahydrodipicolinate. L-Aspartate 4-semialdehyde + Pyruvate <=> (2S,4S)-4-Hydroxy-2,3,4,5-tetrahydrodipicolinate + H2O (R10147, EC 4.3.3.7). Catalysed by 4-hydroxy-tetrahydrodipicolinate synthase: Bmul_5264, Bmul_1179, Bmul_2941.
(2S,4S)-4-Hydroxy-2,3,4,5-tetrahydrodipicolinate => 2,3,4,5-Tetrahydrodipicolinate. 2,3,4,5-Tetrahydrodipicolinate + NAD+ + H2O <=> (2S,4S)-4-Hydroxy-2,3,4,5-tetrahydrodipicolinate + NADH + H+ (R04198, EC 1.17.1.8). Catalysed by 4-hydroxy-tetrahydrodipicolinate reductase: Bmul_2735.
(2S,4S)-4-Hydroxy-2,3,4,5-tetrahydrodipicolinate => 2,3,4,5-Tetrahydrodipicolinate. 2,3,4,5-Tetrahydrodipicolinate + NADP+ + H2O <=> (2S,4S)-4-Hydroxy-2,3,4,5-tetrahydrodipicolinate + NADPH + H+ (R04199, EC 1.17.1.8). Catalysed by 4-hydroxy-tetrahydrodipicolinate reductase: Bmul_2735.

## Other genes on the map
Bmul_4626: aspartate-semialdehyde dehydrogenase [K00133; EC 1.2.1.11]

Name of this pathway: Monobactam biosynthesis - Burkholderia multivorans ATCC 17616 (JGI)
KEGG pathway bmu00261
Class: Metabolism > Biosynthesis of other secondary metabolites
